Folate biosynthesis in an organism or community that the file does not name
Subsystem of . (ModelSEED/MicrobiomeNotebooks), a genome-scale metabolic model of an organism or community that the file does not name. It holds 17 reactions and 21 genes.
The model file names no subsystems; reactions are grouped by the subsystem or pathway that their identifiers have in BiGG, VMH, KEGG or MetaCyc, so a group may be only a fragment of its pathway.

1. chorismate:L-glutamine aminotransferase (rxn01257_c0), EC 2.6.1.85
   L-Glutamine + Chorismate <-> L-Glutamate + ADC  (cytosol)
   Genes: MHBJAE_16970 and MHBJAE_14790

2. 7,8-dihydropteroate:L-glutamate ligase (ADP-forming) (rxn01603_c0), EC 6.3.2.12, 6.3.2.17
   ATP + L-Glutamate + Dihydropteroate -> ADP + Phosphate + H+ + Dihydrofolate  (cytosol)
   Genes: MHBJAE_17905 and MHBJAE_17905

3. Tetrahydrofolate:L-glutamate gamma-ligase (ADP-forming) (rxn00689_c0), EC 6.3.2.17
   ATP + L-Glutamate + Tetrahydrofolate -> ADP + Phosphate + H+ + THF-L-glutamate  (cytosol)
   Genes: MHBJAE_17905

4. 4-amino-4-deoxychorismate pyruvate-lyase (rxn03841_c0), EC 4.1.3.38
   ADC -> Pyruvate + H+ + ABEE  (cytosol)
   Genes: MHBJAE_10720 or MHBJAE_14795

5. 2-amino-4-hydroxy-6-hydroxymethyl-7,8-dihydropteridine-diphosphate:4-aminobenzoate 2-amino-4-hydroxydihydropteridine-6-methenyltransferase (rxn02201_c0), EC 2.5.1.15
   ABEE + 2-Amino-4-hydroxy-6-hydroxymethyl-7-8-dihydropteridinediphosphate -> PPi + H+ + Dihydropteroate  (cytosol)
   Genes: MHBJAE_05420 or MHBJAE_03845 or MHBJAE_14445

6. 2-amino-4-hydroxy-6-hydroxymethyl-7,8-dihydropteridine:4-aminobenzoate 2-amino-4-hydroxydihydropteridine-6-methenyltransferase (rxn02200_c0), EC 2.5.1.15
   ABEE + 6-hydroxymethyl dihydropterin <-> H2O + Dihydropteroate  (cytosol)
   Genes: MHBJAE_05420 or MHBJAE_03845 or MHBJAE_14445

7. GTP 8,9-hydrolase (rxn00302_c0), EC 3.5.4.16
   H2O + GTP -> Formamidopyrimidine nucleoside triphosphate  (cytosol)
   Genes: MHBJAE_00515

8. formamidopyrimidine nucleoside triphosphate amidohydrolase (rxn03419_c0), EC 3.5.4.16
   H2O + Formamidopyrimidine nucleoside triphosphate <-> Formate + H+ + 2,5-Diaminopyrimidine nucleoside triphosphate  (cytosol)
   Genes: MHBJAE_00515

9. 2,5-Diaminopyrimidine nucleoside triphosphate mutase (rxn03421_c0), EC 3.5.4.16
   2,5-Diaminopyrimidine nucleoside triphosphate <-> 2,5-Diamino-6-(5'-triphosphoryl-3',4'-trihydroxy-2'-oxopentyl)- amino-4-oxopyrimidine  (cytosol)
   Genes: MHBJAE_00515

10. 2-Amino-4-hydroxy-6-(erythro-1,2,3-trihydroxypropyl) dihydropteridine triphosphate hydrolase (rxn03174_c0), EC 3.5.4.16
   2,5-Diamino-6-(5'-triphosphoryl-3',4'-trihydroxy-2'-oxopentyl)- amino-4-oxopyrimidine -> H2O + 7,8-Dihydroneopterin 3'-triphosphate  (cytosol)
   Genes: MHBJAE_00515 or MHBJAE_15555

11. 2-Amino-4-hydroxy-6-(erythro-1,2,3-trihydroxypropyl) dihydropteridine triphosphate phosphohydrolase (alkaline optimum) (rxn03167_c0), EC 3.1.3.1
   3 H2O + 7,8-Dihydroneopterin 3'-triphosphate -> 3 Phosphate + 3 H+ + Dihydroneopterin  (cytosol)
   Genes: MHBJAE_05095 or MHBJAE_05575 or MHBJAE_08190 or MHBJAE_08930 or MHBJAE_10970 or MHBJAE_21680

12. 2-amino-4-hydroxy-6-(D-erythro-1,2,3-trihydroxypropyl)-7,8-dihydropteridine glycolaldehyde-lyase (rxn02504_c0), EC 4.1.2.25
   Dihydroneopterin <-> Glycolaldehyde + 6-hydroxymethyl dihydropterin  (cytosol)
   Genes: MHBJAE_00030

13. ATP:2-amino-4-hydroxy-6-hydroxymethyl-7,8-dihydropteridine 6'-pyrophosphotransferase (rxn02503_c0), EC 2.7.6.3
   ATP + 6-hydroxymethyl dihydropterin -> AMP + H+ + 2-Amino-4-hydroxy-6-hydroxymethyl-7-8-dihydropteridinediphosphate  (cytosol)
   Genes: MHBJAE_03845 or MHBJAE_14445

14. 7,8-dihydroneopterin 3'-triphosphate acetaldehyde-lyase (6-carboxy-5,6,7,8-tetrahydropterin and triphosphate-forming) (rxn16806_c0), EC 4.1.2.50
   H2O + 7,8-Dihydroneopterin 3'-triphosphate <-> H+ + Acetaldehyde + Triphosphate + 2-amino-4-oxo-3,4,5,6,7,8-hexahydropteridine-6-carboxylate  (cytosol)
   Genes: MHBJAE_20825

15. 6-carboxy-5,6,7,8-tetrahydropterin ammonia-lyase (rxn39964_c0), EC 4.3.99.3
   H+ + 2-amino-4-oxo-3,4,5,6,7,8-hexahydropteridine-6-carboxylate -> NH3 + 2-amino-4-oxo-4,7-dihydro-3H-pyrrolo[2,3-d]pyrimidine-5-carboxylate  (cytosol)
   Genes: MHBJAE_20820

16. 7-carboxy-7-carbaguanine:ammonia ligase (ADP-forming) (rxn16824_c0), EC 6.3.4.20
   ATP + NH3 + 2-amino-4-oxo-4,7-dihydro-3H-pyrrolo[2,3-d]pyrimidine-5-carboxylate -> H2O + ADP + Phosphate + H+ + 7-Cyano-7-deazaguanine  (cytosol)
   Genes: MHBJAE_09645

17. 7-aminomethyl-7-carbaguanine:NADP+ oxidoreductase (rxn07436_c0), EC 1.7.1.13
   2 NADP + Base Q <-> 2 NADPH + 3 H+ + 7-Cyano-7-deazaguanine  (cytosol)
   Genes: MHBJAE_09650